Exchange and demand reactions in Streptococcus pyogenes STAB902
Subsystem of 1437007.3 (emmamglass/Bacterial_Pathogens_GENRE_Database), a genome-scale metabolic model of Streptococcus pyogenes STAB902. It holds 44 reactions.

Boundary reactions, extracellular, both ways: fe3; Na+; Co3+; 3MOP; Ca2+; Manganese(IV) oxide; carboxymycobactin-T--R8-carbon--final-carbon-is-carboxyl-group; TPP; Dethiobiotin; FADH2; Mg; K+; Tetrathionate; H+; H2O; Sulfite; methymenaquinol 7; L-Alanine; L-Arginine; L-Asparagine; L-Aspartate; L-Cysteine; L-Glutamine; L-Glutamate; Glycine; L-Histidine; L-Isoleucine; L-Leucine; L-Lysine; L-Methionine; L-Phenylalanine; L-Proline; L-Serine; L-Threonine; L-Tryptophan; L-Tyrosine; L-Valine; D-Glucose; Co2+; Mn2+; Fe2+; Cl-; O2.
Boundary reactions, cytosol, leaves the system: Biomass.